gapfilled_cpd00149_c0 (C-CoMP-STC/GEM-mit1002): Amino sugar and nucleotide sugar metabolism
Organism: an organism or community that the file does not name
11 reactions and 9 genes.
The model file names no subsystems; reactions are grouped by the subsystem or pathway that their identifiers have in BiGG, VMH, KEGG or MetaCyc, so a group may be only a fragment of its pathway.

1. N-acetylmuramate 6-phosphate hydro-lyase (N-acetyl-D-glucosamine 6-phosphate forming) (rxn08044_c0), EC 4.2.1.126
   H2O + MurNAc 6-phosphate ⇌ H+ + D-Lactate + N-Acetyl-D-glucosamine 6-phosphate  (cytosol)
   Genes: 526

2. N-Acetyl-D-glucosamine-6-phosphate amidohydrolase (rxn01484_c0), EC 3.5.1.25
   H2O + N-Acetyl-D-glucosamine 6-phosphate ⇌ Acetate + D-Glucosamine phosphate  (cytosol)
   Genes: 887

3. D-Glucosamine 1-phosphate 1,6-phosphomutase (rxn01485_c0), EC 5.4.2.10
   D-Glucosamine1-phosphate ⇌ D-Glucosamine phosphate  (cytosol)
   Genes: 1790

4. ATP:D-glucosamine 6-phosphotransferase (rxn01439_c0), EC 2.7.1.1, 2.7.1.8
   ATP + GLUM ⇌ ADP + H+ + D-Glucosamine phosphate  (cytosol)

5. ATP:N-acetyl-D-glucosamine 6-phosphotransferase (rxn00892_c0), EC 2.7.1.59
   ATP + N-Acetyl-D-glucosamine ⇌ ADP + H+ + N-Acetyl-D-glucosamine 6-phosphate  (cytosol)

6. phosphoenolpyruvate:N-acetyl-D-mannosamine C-(1-carboxyvinyl)transferase (phosphate-hydrolysing, 2-carboxy-2-oxoethyl-forming) (rxn01316_c0), EC 2.5.1.56, 4.1.3.19
   H2O + Phosphoenolpyruvate + N-Acetyl-D-mannosamine → Phosphate + Neu5Ac  (cytosol)
   Genes: 1045

7. UDP-N-acetylmuramate:NADP+ oxidoreductase (rxn02285_c0), EC 1.1.1.158, 1.3.1.98
   NADP + UDP-MurNAc ⇌ NADPH + H+ + UDP-N-acetylglucosamine enolpyruvate  (cytosol)
   Genes: 3424

8. chitobiose N-acetylglucosaminohydrolase (rxn00016_c0), EC 3.2.1.52
   H2O + Chitobiose → 2 N-Acetyl-D-glucosamine  (cytosol)
   Genes: 1578 or 523

9. Acetyl-CoA:D-glucosamine-1-phosphate N-acetyltransferase (rxn03638_c0), EC 2.3.1.157
   Acetyl-CoA + D-Glucosamine1-phosphate → CoA + H+ + N-Acetyl-D-glucosamine1-phosphate  (cytosol)
   Genes: 3778 and 3778

10. UTP:N-acetyl-alpha-D-glucosamine-1-phosphate uridylyltransferase (rxn00293_c0), EC 2.7.7.23
   UTP + N-Acetyl-D-glucosamine1-phosphate → PPi + UDP-N-acetylglucosamine  (cytosol)
   Genes: 3778 and 3778

11. Phosphoenolpyruvate:UDP-N-acetyl-D-glucosamine 1-carboxyvinyl-transferase (rxn00461_c0), EC 2.5.1.7
   UDP-N-acetylglucosamine + Phosphoenolpyruvate → Phosphate + UDP-N-acetylglucosamine enolpyruvate  (cytosol)
   Genes: 820